Phosphonate and phosphinate metabolism in Acinetobacter baumannii (strain TCDC-AB0715)
Subsystem of Path2Models BMID000000142428, a genome-scale metabolic model of Acinetobacter baumannii (strain TCDC-AB0715). It holds 4 reactions and 5 genes.
The model assigns no subsystems; reactions are grouped by the KEGG pathway of their KEGG reaction, so a group may be only a fragment of its pathway. Arrows are two-way because the pipeline did not curate directions.

reaction | equation | compartment | EC | gene rule | PMID
Phosphonoacetate phosphonohydrolase | H2O + hydrogen phosphonatoacetate(2-) <=> H(+) + acetate + phosphate | intracellular | 3.11.1.2 | ABTW07_3289 | -
acetyl-CoA:demethylphosphinothricin N-acetyltransferase | H(+) + CoA + N-acetyl demethylphosphinothricin <=> acetyl-CoA(4-) + demethyl-phosphinothricin | intracellular | 2.3.1.- | ABTW07_1236 or ABTW07_1748 | -
(2-Aminoethyl)phosphonate:pyruvate aminotransferase | (2-aminoethyl)phosphonic acid zwitterion + pyruvate <=> L-alanine zwitterion + phosphonoacetaldehyde | intracellular | 2.6.1.37 | ABTW07_1547 | -
2-Phosphonoacetaldehyde phosphonohydrolase | H2O + phosphonoacetaldehyde <=> H(+) + acetaldehyde + phosphate | intracellular | 3.11.1.1 | ABTW07_1548 | -